24_shewanella_putrefaciens_gca_003315425 (hariszaf/metabolic_toy_model): Pantothenate and CoA biosynthesis
Organism: an organism or community that the file does not name
13 reactions and 11 genes.
The model file names no subsystems; reactions are grouped by the subsystem or pathway that their identifiers have in BiGG, VMH, KEGG or MetaCyc, so a group may be only a fragment of its pathway.

1. ATP:pantothenate 4'-phosphotransferase, EC 2.7.1.33
   ATP + PAN → ADP + H+ + 4-phosphopantothenate  (cytosol)
   Genes: ENSB:doyHPAjRxu8HZKh

2. (R)-4'-Phosphopantothenate:L-cysteine ligase, EC 6.3.2.5
   CTP + L-Cysteine + 4-phosphopantothenate → PPi + CMP + 2 H+ + (R)-4'-Phosphopantothenoyl-L-cysteine  (cytosol)
   Genes: ENSB:wTxr0MNBVBfzYMp

3. N-[(R)-4'-Phosphopantothenoyl]-L-cysteine carboxy-lyase, EC 4.1.1.36
   H+ + (R)-4'-Phosphopantothenoyl-L-cysteine → CO2 + Phosphopantetheine  (cytosol)
   Genes: ENSB:wTxr0MNBVBfzYMp

4. ATP:pantetheine-4'-phosphate adenylyltransferase, EC 2.7.7.3
   ATP + Phosphopantetheine → PPi + Dephospho-CoA  (cytosol)
   Genes: ENSB:XXlS7-gan6-B-B_

5. ATP:dephospho-CoA 3'-phosphotransferase, EC 2.7.1.24
   ATP + Dephospho-CoA → ADP + CoA + H+  (cytosol)
   Genes: ENSB:dVlF0Ph3n7w5BRm

6. (R)-4'-Phosphopantothenate:L-cysteine ligase, EC 6.3.2.5, 6.3.2.51
   ATP + L-Cysteine + 4-phosphopantothenate → PPi + AMP + 2 H+ + (R)-4'-Phosphopantothenoyl-L-cysteine  (cytosol)
   Genes: ENSB:wTxr0MNBVBfzYMp

7. (R)-Pantoate:NADP+ 2-oxidoreductase, EC 1.1.1.169
   NADP + Pantoate ⇌ NADPH + H+ + 2-Dehydropantoate  (cytosol)
   Genes: ENSB:ma9eXuOjWH9kl--

8. 5,10-Methylenetetrahydrofolate:3-methyl-2-oxobutanoate hydroxymethyltransferase, EC 2.1.2.11
   H2O + 3-Methyl-2-oxobutanoate + 5-10-Methylenetetrahydrofolate ⇌ Tetrahydrofolate + 2-Dehydropantoate  (cytosol)
   Genes: ENSB:Pdk8WXx69sEYhri or ENSB:af6qOCnhlbDWZ53

9. ATP:pantothenate 4'-phosphotransferase, EC 2.7.1.33, 2.7.1.34
   ATP + Pantetheine → ADP + H+ + Phosphopantetheine  (cytosol)
   Genes: ENSB:doyHPAjRxu8HZKh

10. 2,3-Dihydroxy-3-methylbutanoate:NADP+ oxidoreductase (isomerizing), EC 1.1.1.86
   NADPH + H+ + ALCTT ⇌ NADP + 2,3-Dihydroxy-isovalerate  (cytosol)
   Genes: ENSB:483ORlOIp6MbO43

11. 2,3-Dihydroxy-3-methylbutanoate hydro-lyase, EC 4.2.1.9
   2,3-Dihydroxy-isovalerate → H2O + 3-Methyl-2-oxobutanoate  (cytosol)
   Genes: ENSB:1RrG--My1zlXLI1

12. [Acyl-carrier-protein] 4'-pantetheine-phosphohydrolase, EC 3.1.4.14
   H2O + ACP → 2 H+ + Phosphopantetheine + apo-ACP  (cytosol)
   Genes: ENSB:Oda6LX6PuGtwHkQ

13. CoA:apo-[acyl-carrier-protein] pantetheinephosphotransferase, EC 2.7.8.-, 2.7.8.7
   CoA + apo-ACP ⇌ Adenosine 3-5-bisphosphate + ACP  (cytosol)
   Genes: ENSB:DN9HiGFeSnGypuu

Genes: ENSB:wTxr0MNBVBfzYMp, ENSB:1RrG--My1zlXLI1, ENSB:dVlF0Ph3n7w5BRm, ENSB:XXlS7-gan6-B-B_, ENSB:Oda6LX6PuGtwHkQ, ENSB:DN9HiGFeSnGypuu, ENSB:doyHPAjRxu8HZKh, ENSB:ma9eXuOjWH9kl--, ENSB:Pdk8WXx69sEYhri, ENSB:af6qOCnhlbDWZ53, ENSB:483ORlOIp6MbO43